One subsystem of GCA_040096145.1 (dienerlab/2026_strain_course), a genome-scale metabolic model of an organism or community that the file does not name: 7 reactions and 6 genes.

1. fumarate reductase, EC 1.3.5.1
   Fumarate + Menaquinol 8 → Succinate + Menaquinone 8  (cytosol)
   Genes: (JBBMFH010000005_1_117 or JBBMFH010000010_1_113 or JBBMFH010000010_1_114 or JBBMFH010000015_1_13) and JBBMFH010000010_1_115 and JBBMFH010000010_1_116

2. fumarate reductase complex (i.e. FRD, involved in anaerobic respiration, repressed in aerobic respiration), EC 1.3.5.1
   Succinate + Ubiquinone-8 → Fumarate + Ubiquinol-8  (cytosol)
   Genes: (JBBMFH010000005_1_117 or JBBMFH010000010_1_113 or JBBMFH010000010_1_114 or JBBMFH010000015_1_13) and JBBMFH010000010_1_115 and JBBMFH010000010_1_116

3. fumarate reductase, EC 1.3.5.1
   Fumarate + 2-Demethylmenaquinol 8 → Succinate + 2-Demethylmenaquinone 8  (cytosol)
   Genes: (JBBMFH010000005_1_117 or JBBMFH010000010_1_113 or JBBMFH010000010_1_114 or JBBMFH010000015_1_13) and JBBMFH010000010_1_115 and JBBMFH010000010_1_116

4. Succinic dehydrogenase, EC 1.3.5.1
   Succinate + Ubiquinone-6 → Fumarate + Ubiquinol-6  (cytosol)
   Genes: (JBBMFH010000005_1_117 or JBBMFH010000010_1_113 or JBBMFH010000010_1_114 or JBBMFH010000015_1_13) and JBBMFH010000010_1_115 and JBBMFH010000010_1_116

5. fumarate reductase, EC 1.3.5.1
   Fumarate + Menaquinol6 → Succinate + Menaquinone6  (cytosol)
   Genes: (JBBMFH010000005_1_117 or JBBMFH010000010_1_113 or JBBMFH010000010_1_114 or JBBMFH010000015_1_13) and JBBMFH010000010_1_115 and JBBMFH010000010_1_116

6. succinate dehydrogenase (menaquinol 7:0 proton), EC 1.3.5.1
   Fumarate [cytosol] + mql7 [extracellular space] ⇌ Succinate [cytosol] + Menaquinone 7 [extracellular space]
   Genes: (JBBMFH010000005_1_117 or JBBMFH010000010_1_113 or JBBMFH010000010_1_114 or JBBMFH010000015_1_13) and JBBMFH010000010_1_115 and JBBMFH010000010_1_116

7. succinate dehydrogenase (methylmenaquinol 7: 0proton), EC 1.3.5.1
   Fumarate [cytosol] + methymenaquinol 7 [extracellular space] → Succinate [cytosol] + methylmenaquinone 7 [extracellular space]
   Genes: (JBBMFH010000005_1_117 or JBBMFH010000010_1_113 or JBBMFH010000010_1_114 or JBBMFH010000015_1_13) and JBBMFH010000010_1_115 and JBBMFH010000010_1_116

Subsystem: NADH to fumarate electron transfer